Methane metabolism in an organism or community that the file does not name
Subsystem of buteonis_protein (tomstoten/bionetwork_project), a genome-scale metabolic model of an organism or community that the file does not name. It holds 3 reactions and 3 genes.
The model file names no subsystems; reactions are grouped by the subsystem or pathway that their identifiers have in BiGG, VMH, KEGG or MetaCyc, so a group may be only a fragment of its pathway.
The model names genes by KEGG entries, such as mgly:NCTC10194_00135. These are probably homologs, not this organism's own genes.

1. Phosphofructokinase, EC 2.7.1.11
   D-fructose-6-phosphate + ATP <-> D-fructose-1,6-bisphosphate + ADP + H+  (cytosol)
   Genes: mgly:NCTC10194_00135

2. Fructose-Bisphosphate Aldolase, Putative, EC 4.1.2.13
   Glycerone-phosphate + Glyceraldehyde3-phosphate <-> D-fructose-1,6-bisphosphate  (cytosol)
   Genes: mgly:NCTC10194_00267

3. 5,10-methylenetetrahydromethanopterin:glycine hydroxymethyltransferase, EC 2.1.2.-, 2.1.2.1
   H4MPT + L-Serine <-> 5,10-Methylenetetrahydromethanopterin + H2O + Glycine  (cytosol)
   Genes: mgly:NCTC10194_00549

Genes: mgly:NCTC10194_00135, mgly:NCTC10194_00267, mgly:NCTC10194_00549